Cardiolipin Biosynthesis CL(12:0/14:0/i-17:0/i-21:0) (SMP0190237)

Organism: Homo sapiens
Category: Metabolite Pathway / Metabolic

Reactions among these elements:
1. Dihydroxyacetone phosphate + NADH => Glycerol 3-phosphate + NAD; enzyme: Glycerol-3-phosphate dehydrogenase [NAD(+)], cytoplasmic (GPD1)
2. Lauroyl-CoA + Glycerol 3-phosphate => Coenzyme A + LysoPA(12:0/0:0); enzyme: Glycerol-3-phosphate acyltransferase (GPAM), glycerol-3-phosphate acyltransferase

Proteins:
Glycerol-3-phosphate dehydrogenase [NAD(+)], cytoplasmic (GPD1, P21695); 1-Acyl-sn-glycerol-3-phosphate acyltransferase epsilon (AGPAT5, Q9NUQ2); Phosphatidate cytidylyltransferase 2 (CDS2, O95674); CDP-diacylglycerol--glycerol-3-phosphate 3-phosphatidyltransferase, mitochondrial (PGS1, Q32NB8); Phosphatidylglycerophosphatase and protein-tyrosine phosphatase 1 (PTPMT1, Q8WUK0); Cardiolipin synthase (CRLS1, Q9UJA2); Glycerol-3-phosphate acyltransferase

Genes in the diagram:
GPAM

Metabolites:
CDP-DG(12:0/14:0); CDP-DG(i-17:0/i-21:0); Coenzyme A; Cytidine monophosphate; Cytidine triphosphate; Dihydroxyacetone phosphate; Glycerol 3-phosphate; Hydrogen Ion; Lauroyl-CoA; LysoPA(12:0/0:0); NAD; NADH; PA(12:0/14:0); PG(16:0/16:0); PGP(12:0/14:0); Phosphate; Pyrophosphate; Tetradecanoyl-CoA ; Water

Description:
Cardiolipin (CL) is an important component of the inner mitochondrial membrane where it constitutes about 20% of the total lipid composition. It is essential for the optimal function of numerous enzymes that are involved in mitochondrial energy metabolism (Wikipedia). Cardiolipin biosynthesis occurs mainly in the mitochondria, but there also exists an alternative synthesis route for CDP-diacylglycerol that takes place in the endoplasmic reticulum. This second route may supplement this pathway. All membrane-localized enzymes are coloured dark green in the image. First, dihydroxyacetone phosphate (or glycerone phosphate) from glycolysis is used by the cytosolic enzyme glycerol-3-phosphate dehydrogenase [NAD(+)] to synthesize sn-glycerol 3-phosphate. Second, the mitochondrial outer membrane enzyme glycerol-3-phosphate acyltransferase esterifies an acyl-group to the sn-1 position of sn-glycerol 3-phosphate to form 1-acyl-sn-glycerol 3-phosphate (lysophosphatidic acid or LPA). Third, the enzyme 1-acyl-sn-glycerol-3-phosphate acyltransferase converts LPA into phosphatidic acid (PA or 1,2-diacyl-sn-glycerol 3-phosphate) by esterifying an acyl-group to the sn-2 position of the glycerol backbone. PA is then transferred to the inner mitochondrial membrane to continue cardiolipin synthesis. Fourth, magnesium-dependent phosphatidate cytidylyltransferase catalyzes the conversion of PA into CDP-diacylglycerol. Fifth, CDP-diacylglycerol--glycerol-3-phosphate 3-phosphatidyltransferase synthesizes phosphatidylglycerophosphate (PGP). Sixth, phosphatidylglycerophosphatase and protein-tyrosine phosphatase dephosphorylates PGP to form phosphatidylglycerol (PG). Last, cardiolipin synthase catalyzes the synthesis of cardiolipin by transferring a phosphatidyl group from a second CDP-diacylglycerol to PG. It requires a divalent metal cation cofactor.

References:
PMID 16678169, PMID 21173190, PMID 22409430, PMID 18238778, PMID 16460752, PMID 24549054, PMID 7772607, PMID 14702039, PMID 17974005